1581050.0 (lanl/friendlyNets): Fructose and mannose metabolism
Organism: Corynebacterium sp. HMSC04H06
4 reactions and 4 genes.
The model file names no subsystems; reactions are grouped by the subsystem or pathway that their identifiers have in BiGG, VMH, KEGG or MetaCyc, so a group may be only a fragment of its pathway.

1. Protein-N(pai)-phosphohistidine:sugar N(pai)-phosphotransferase (rxn06578_c0), EC 2.7.1.69
   L-Sorbose + Protein N-pros-phosphohistidine <=> L-Sorbose 1P + Protein histidine  (cytosol)
   Genes: WP_070768722.1

2. ATP:D-fructose-1-phosphate 6-phosphotransferase (rxn01492_c0), EC 2.7.1.56
   ATP + D-fructose-1-phosphate => ADP + H+ + D-fructose-1,6-bisphosphate  (cytosol)
   Genes: WP_070768452.1

3. D-Fructose 1-phosphate D-glyceraldehyde-3-phosphate-lyase (rxn01870_c0), EC 4.1.2.13
   D-fructose-1-phosphate <=> D-Glyceraldehyde + Glycerone-phosphate  (cytosol)
   Genes: WP_070768390.1

4. D-Mannose 6-phosphate 1,6-phosphomutase (rxn01329_c0), EC 5.4.2.8
   D-mannose-6-phosphate <=> D-Mannose1-phosphate  (cytosol)
   Genes: WP_070768731.1